Triacylglycerol Metabolism TG(12:0/14:1(9Z)/18:1(9Z)) (SMP0006813, PW007671)

Organism: Saccharomyces cerevisiae
Category: Metabolite Pathway / Metabolic

Description:
A triglyceride (TG, triacylglycerol, TAG, or triacylglyceride) is an ester derived from glycerol and three fatty acids. The biosynthesis of triacylglycerol is localized to the endoplasmic reticulum membrane and starts with glycerol 3-phosphate reacting with acyl-CoA through a glycerol-3-phosphate O-acyltransferase resulting in the release of lysophosphatidic acid (LPA). This, in turn, reacts with an acyl-CoA through a lipase complex resulting in the release of CoA and phosphatidic acid. Phosphatidic acid reacts with water through a phosphatidic acid phosphohydrolase 1 resulting in the release of a phosphate and a diacylglycerol. This reaction can be reversed through a CTP-dependent diacylglycerol kinase. The diacylglycerol reacts in the endoplasmic reticulum with an acyl-CoA through a diacylglycerol O-acyltransferase resulting in the release of coenzyme A and a triacylglycerol. Triacylglycerol metabolism begins with a reaction with water through lipase resulting in the release of a fatty acid, hydrogen ion, and a diacylglycerol. Diacylglycerol then reacts with a lipase 3 resulting in the release of a fatty acid and a monoacylglycerol. Monoacylglycerol reacts with monoglyceride lipase resulting in the release of a fatty acid in glycerol.

Proteins:
Lipase 3 (TGL3, P40308); Lipase 2 (TGL2, P54857); Lipase 5 (TGL5, Q12043); Lipase 4 (TGL4, P36165); Diacylglycerol O-acyltransferase 1 (DGA1, Q08650); Sterol esterase TGL1 (TGL1, P34163); Monoglyceride lipase (YJU3, P28321); Glycerol-3-phosphate O-acyltransferase 2 (GPT2, P36148); Glycerol-3-phosphate O-acyltransferase 1 (SCT1, P32784); acyl-CoA:lyso-phospholipid acyltransferase (ALE1, Q08548); Probable 1-acyl-sn-glycerol-3-phosphate acyltransferase (SLC1, P33333); Lysophosphatidic acid:oleoyl-CoA acyltransferase 1 (LOA1, Q06508); glycerol-3-phosphate O-acyltransferase / dihydroxyacetone phosphate acyltransferase (GPT2, P36148); CTP-dependent diacylglycerol kinase 1 (DGK1, Q12382); Phosphatidic acid phosphohydrolase 1 (PAH1, P32567)

Metabolites:
CDP; Coenzyme A; Cytidine triphosphate; DG(12:0/18:1(9Z)/0:0); Fatty Acid; Glycerol; Glycerol 3-phosphate; Hydrogen Ion; LPA(12:0/0:0); MG(14:1(9Z)/0:0/0:0); PA(12:0/18:1(9Z)); Palmitic acid; Phosphate; TG(12:0/14:1(9Z)/18:1(9Z)); Water; long-chain fatty acyl-CoA

Steps:
1. long-chain fatty acyl-CoA + Glycerol 3-phosphate => Coenzyme A + LPA(12:0/0:0); catalyst: glycerol-3-phosphate O-acyltransferase / dihydroxyacetone phosphate acyltransferase (GPT2); EC 2.3.1.15,2.3.1.42
2. long-chain fatty acyl-CoA + LPA(12:0/0:0) => Coenzyme A + PA(12:0/18:1(9Z)); catalyst: oleoyl-CoA: lysophosphatidate acyltransferase (LOA1, ALE1, TGL4, SLC1, TGL5); EC 2.3.1.23,2.3.1.51
3. PA(12:0/18:1(9Z)) + Water => DG(12:0/18:1(9Z)/0:0) + Phosphate; catalyst: Phosphatidic acid phosphohydrolase 1 (PAH1); EC 3.1.3.4
4. DG(12:0/18:1(9Z)/0:0) + long-chain fatty acyl-CoA => Coenzyme A + TG(12:0/14:1(9Z)/18:1(9Z)); catalyst: Diacylglycerol O-acyltransferase 1 (DGA1); EC 2.3.1.20,2.3.1.22
5. Water + TG(12:0/14:1(9Z)/18:1(9Z)) => DG(12:0/18:1(9Z)/0:0) + Hydrogen Ion + Fatty Acid; catalyst: triacylglycerol lipase complex (TGL3, TGL4, TGL5, TGL1, TGL2); EC 3.1.1.13
6. Water + DG(12:0/18:1(9Z)/0:0) => Palmitic acid + MG(14:1(9Z)/0:0/0:0) + Hydrogen Ion; catalyst: Lipase 3 (TGL3); EC 3.1.1.3
7. DG(12:0/18:1(9Z)/0:0) + MG(14:1(9Z)/0:0/0:0) => TG(12:0/14:1(9Z)/18:1(9Z))
8. Water + MG(14:1(9Z)/0:0/0:0) => Glycerol + Palmitic acid + Hydrogen Ion; catalyst: Monoglyceride lipase (YJU3); EC 3.1.1.23
9. DG(12:0/18:1(9Z)/0:0) + Cytidine triphosphate => PA(12:0/18:1(9Z)) + CDP + Hydrogen Ion; catalyst: CTP-dependent diacylglycerol kinase 1 (DGK1); EC 2.7.1.174
10. long-chain fatty acyl-CoA + Glycerol 3-phosphate => Coenzyme A + LPA(12:0/0:0); catalyst: Glycerol-3-phosphate O-acyltransferase (GPT2, SCT1); EC 2.3.1.15,2.3.1.42

References:
PMID 10515935, PMID 16916618, PMID 16267052, PMID 22345606, PMID 11544256, PMID 8196765, PMID 24374639, PMID 7608137, PMID 1332308, PMID 9169874, PMID 8972579, PMID 8203164, PMID 8408076, PMID 9169867